Cardiolipin Biosynthesis CL(14:0/18:2(9Z,11Z)/i-19:0/23:0) (PW202763)

Organism: Homo sapiens
Category: Metabolic

Description
Cardiolipin (CL) is an important component of the inner mitochondrial membrane where it constitutes about 20% of the total lipid composition. It is essential for the optimal function of numerous enzymes that are involved in mitochondrial energy metabolism (Wikipedia). Cardiolipin biosynthesis occurs mainly in the mitochondria, but there also exists an alternative synthesis route for CDP-diacylglycerol that takes place in the endoplasmic reticulum. This second route may supplement this pathway. All membrane-localized enzymes are coloured dark green in the image. First, dihydroxyacetone phosphate (or glycerone phosphate) from glycolysis is used by the cytosolic enzyme glycerol-3-phosphate dehydrogenase [NAD(+)] to synthesize sn-glycerol 3-phosphate. Second, the mitochondrial outer membrane enzyme glycerol-3-phosphate acyltransferase esterifies an acyl-group to the sn-1 position of sn-glycerol 3-phosphate to form 1-acyl-sn-glycerol 3-phosphate (lysophosphatidic acid or LPA). Third, the enzyme 1-acyl-sn-glycerol-3-phosphate acyltransferase converts LPA into phosphatidic acid (PA or 1,2-diacyl-sn-glycerol 3-phosphate) by esterifying an acyl-group to the sn-2 position of the glycerol backbone. PA is then transferred to the inner mitochondrial membrane to continue cardiolipin synthesis. Fourth, magnesium-dependent phosphatidate cytidylyltransferase catalyzes the conversion of PA into CDP-diacylglycerol. Fifth, CDP-diacylglycerol--glycerol-3-phosphate 3-phosphatidyltransferase synthesizes phosphatidylglycerophosphate (PGP). Sixth, phosphatidylglycerophosphatase and protein-tyrosine phosphatase dephosphorylates PGP to form phosphatidylglycerol (PG). Last, cardiolipin synthase catalyzes the synthesis of cardiolipin by transferring a phosphatidyl group from a second CDP-diacylglycerol to PG. It requires a divalent metal cation cofactor.

References
PMID 16678169, PMID 21173190, PMID 22409430, PMID 18238778